One subsystem of L_lactis_fbc_delGLUSx_delGLUSy (behzadk/ParaGEM), a genome-scale metabolic model of an organism or community that the file does not name: 3 reactions and 3 genes.
The model file names no subsystems; reactions are grouped by the subsystem or pathway that their identifiers have in BiGG, VMH, KEGG or MetaCyc, so a group may be only a fragment of its pathway.

1. L-alanine dehydrogenase, EC 1.4.1.1
   L-Alanine + H2O + NAD+ -> H+ + NADH + Ammonium + Pyruvate  (cytosol)
   Genes: AAK05335_1

2. Pyridoxal-5-phosphate synthase
   Glyceraldehyde 3-phosphate + L-Glutamine + Alpha-D-Ribose 5-phosphate -> L-Glutamate + H+ + 3 H2O + Phosphate + Pyridoxal 5'-phosphate  (cytosol)

3. Ornithine transacetylase, EC 2.3.1.35
   N2-Acetyl-L-ornithine + L-Glutamate <-> N-Acetyl-L-glutamate + Ornithine  (cytosol)
   Genes: AAK04896_1 or AAK05054_1

Subsystem: Amino Acid Metabolism